One subsystem of 2576376.3 (emmamglass/PATHGENN), a genome-scale metabolic model of Streptococcus sp. 1643: 20 reactions and 2 genes.
The model file names no subsystems; reactions are grouped by the subsystem or pathway that their identifiers have in BiGG, VMH, KEGG or MetaCyc, so a group may be only a fragment of its pathway.
Identifiers like ene:ENT_01630 are KEGG genes, often of other species, which seem to stand in for this genome's matching genes.

1. Trichloroethanol:NAD+ oxidoreductase, EC 1.1.1.1
   Chloral hydrate + NADH + H+ <-> Trichloroethanol + H2O + NAD  (cytosol)
   Genes: ene:ENT_01630

2. glutathione-S-transferase, EC 2.5.1.18
   2,3-Epoxyaflatoxin B1 + GSH <-> Aflatoxin B1exo-8,9-epoxide-GSH  (cytosol)
   Genes: sar:SAR0971

3. 1,1-Dichloroethylene-Epoxide:Glutathione S-(Chloroepoxyethyl)Transferase [2-(S-Glutathionyl)Acetyl-Chloride-Forming], EC 2.5.1.18
   2,2-Dichlorooxirane + GSH <-> 2-(S-Glutathionyl)acetyl chloride + H+ + Cl-  (cytosol)
   Genes: sar:SAR0971

4. Trichloroethene:Glutathione S-(1,2-Dichlorovinyl)Transferase, EC 2.5.1.18
   TCE + GSH <-> DCVG + H+ + Cl-  (cytosol)
   Genes: sar:SAR0971

5. 2-(S-Glutathionyl)Acetyl-Chloride:Glutathione 2-(S-Glutathionyl)Acetyltransferase, EC 2.5.1.18
   GSH + 2-(S-Glutathionyl)acetyl chloride <-> 2-(S-Glutathionyl)acetyl glutathione + H+ + Cl-  (cytosol)
   Genes: sar:SAR0971

6. Chloroacetyl-Chloride:Glutathione S-Chloroacetyltransferase, EC 2.5.1.18
   Chloroacetyl chloride + GSH <-> S-(2-Chloroacetyl)glutathione + H+ + Cl-  (cytosol)
   Genes: sar:SAR0971

7. 1-Nitro-5-Hydroxy-6-Glutathionyl-5,6-Dihydronaphthalene Glutathione-Lyase (Epoxide-Forming), EC 2.5.1.18
   1-Nitronaphthalene-5,6-oxide + GSH <-> 1-Nitro-5-hydroxy-6-glutathionyl-5,6-dihydronaphthalene  (cytosol)
   Genes: sar:SAR0971

8. 1-Nitro-7-Hydroxy-8-Glutathionyl-7,8-Dihydronaphthalene Glutathione-Lyase (Epoxide-Forming), EC 2.5.1.18
   1-Nitronaphthalene-7,8-oxide + GSH <-> 1-Nitro-7-hydroxy-8-glutathionyl-7,8-dihydronaphthalene  (cytosol)
   Genes: sar:SAR0971

9. 2,3-Dihydro-2-S-Glutathionyl-3-Hydroxy Bromobenzene Glutathione-Lyase (Epoxide-Forming), EC 2.5.1.18
   Bromobenzene-2,3-oxide + GSH <-> 2,3-Dihydro-2-S-glutathionyl-3-hydroxy bromobenzene  (cytosol)
   Genes: sar:SAR0971

10. 7,8-dihydro-7-hydroxy-8-S-glutathionyl-benzo[a]pyrene hydrolase, EC 2.5.1.18
   Benzo[a]pyrene-cis-7,8-dihydrodiol + GSH <-> 7,8-Dihydro-7-hydroxy-8-S-glutathionyl-benzo[a]pyrene + H2O  (cytosol)
   Genes: sar:SAR0971

11. (1S)-Hydroxy-(2S)-Glutathionyl-1,2-Dihydronaphthalene Glutathione-Lyase (Epoxide-Forming), EC 2.5.1.18
   (1S,2R)-Naphthalene epoxide + GSH <-> (1S)-Hydroxy-(2S)-glutathionyl-1,2-dihydronaphthalene  (cytosol)
   Genes: sar:SAR0971

12. S-(2,2-Dichloro-1-Hydroxy)Ethyl-Glutathione 2,2-Dichloroacetaldehyde-Lyase (Glutathione-Forming), EC 2.5.1.18
   2,2-Dichloroacetaldehyde + GSH <-> S-(2,2-Dichloro-1-hydroxy)ethyl glutathione  (cytosol)
   Genes: sar:SAR0971

13. 4,5-Dihydro-4-Hydroxy-5-S-Glutathionyl-Benzo[A]Pyrene Glutathione-Lyase (Epoxide-Forming), EC 2.5.1.18
   Benzo[a]pyrene-4,5-oxide + GSH <-> 4,5-Dihydro-4-hydroxy-5-S-glutathionyl-benzo[a]pyrene  (cytosol)
   Genes: sar:SAR0971

14. 2-Bromoacetaldehyde:Glutathione S-(Formylmethyl)Transferase, EC 2.5.1.18
   2-Bromoacetaldehyde + GSH <-> HBr + S-(Formylmethyl)glutathione + H+  (cytosol)
   Genes: sar:SAR0971

15. 1,2-Dibromoethane:Glutathione Ethylenetransferase, EC 2.5.1.18
   1,2-Dibromoethane + GSH <-> Glutathione episulfonium ion + H+ + 2 HBr  (cytosol)
   Genes: sar:SAR0971

16. (1R)-Glutathionyl-(2R)-Hydroxy-1,2-Dihydronaphthalene Glutathione-Lyase (Epoxide-Forming), EC 2.5.1.18
   GSH + (1S,2R)-Naphthalene epoxide <-> (1R)-Glutathionyl-(2R)-hydroxy-1,2-dihydronaphthalene  (cytosol)
   Genes: sar:SAR0971

17. 3,4-Dihydro-3-Hydroxy-4-S-Glutathionyl Bromobenzene Glutathione-Lyase (Epoxide-Forming), EC 2.5.1.18
   Bromobenzene-3,4-oxide + GSH <-> 3,4-Dihydro-3-hydroxy-4-S-glutathionyl bromobenzene  (cytosol)
   Genes: sar:SAR0971

18. 1-Nitro-5-Glutathionyl-6-Hydroxy-5,6-Dihydronaphthalene Glutathione-Lyase (Epoxide-Forming), EC 2.5.1.18
   GSH + 1-Nitronaphthalene-5,6-oxide <-> 1-Nitro-5-glutathionyl-6-hydroxy-5,6-dihydronaphthalene  (cytosol)
   Genes: sar:SAR0971

19. (1R)-Hydroxy-(2R)-Glutathionyl-1,2-Dihydronaphthalene Glutathione-Lyase (Epoxide-Forming), EC 2.5.1.18
   (1R,2S)-Naphthalene epoxide + GSH <-> (1R)-Hydroxy-(2R)-glutathionyl-1,2-dihydronaphthalene  (cytosol)
   Genes: sar:SAR0971

20. 1-Nitro-7-Glutathionyl-8-Hydroxy-7,8-Dihydronaphthalene Glutathione-Lyase (Epoxide-Forming), EC 2.5.1.18
   GSH + 1-Nitronaphthalene-7,8-oxide <-> 1-Nitro-7-glutathionyl-8-hydroxy-7,8-dihydronaphthalene  (cytosol)
   Genes: sar:SAR0971

Subsystem: Metabolism of xenobiotics by cytochrome P450